Transport, Outer Membrane Porin in an organism or community that the file does not name
Subsystem of bin_101 (hariszaf/microbetag), a genome-scale metabolic model of an organism or community that the file does not name. It holds 52 reactions and 3 genes.
The model file names no subsystems; reactions are grouped by the subsystem or pathway that their identifiers have in BiGG, VMH, KEGG or MetaCyc, so a group may be only a fragment of its pathway.

1. CO2 transport via diffusion (extracellular to periplasm)
   CO2 [extracellular space] <=> CO2 [periplasm]
   Genes: none (spontaneous)

2. H2O transport via diffusion (extracellular to periplasm)
   H2O [extracellular space] <=> H2O [periplasm]
   Genes: none (spontaneous)

3. Hydrogen transport via diffusion (extracellular to periplasm)
   Hydrogen [extracellular space] <=> Hydrogen [periplasm]
   Genes: bin_101_peg_1070 and bin_101_peg_1071 and bin_101_peg_1072

4. Methanol transport via diffusion (extracellular to periplasm)
   Methanol [extracellular space] <=> Methanol [periplasm]
   Genes: none (spontaneous)

5. Ammonia transport via diffusion (extracellular to periplasm)
   Ammonium [extracellular space] <=> Ammonium [periplasm]
   Genes: none (spontaneous)

6. Oxygen transport via diffusion (extracellular to periplasm)
   O2 [extracellular space] <=> O2 [periplasm]
   Genes: none (spontaneous)

Boundary reactions, extracellular space, both ways: Meso-2,6-Diaminoheptanedioate; L-alanine-D-glutamate-meso-2,6-diaminoheptanedioate; 4-Aminobutanoate; Acetate; Agmatine; N-Acetyl-D-glucosamine(anhydrous)N-Acetylmuramic acid; L-Aspartate; Calcium; Cadmium; Cys Gly; Cellobiose; Chloramphenicol; L-Cysteine; Decanoate (n-C10:0); Iron (Fe3+); D-Gluconate; L-Glutamate; Glycine betaine; Glycolate; Reduced glutathione; Hydrogen sulfide; L-Histidine; Hexanoate (n-C6:0); L-Isoleucine; Potassium; L-alanine-L-glutamate; L-Lysine; L-Methionine; Magnesium; Nitrous oxide; Nitrate; Octanoate (n-C8:0); (R)-Pantothenate; L-Proline; Raffinose; D-Ribose; Selenate; Sulfite; Sulfate; Sucrose; Tetrathionate; Thiamin; L-Threonine; L-Valine; D-Xylose; Zinc.